Pathway: Metabolic pathways - Escherichia coli K-12 W3110 (part 7 of 10)
KEGG pathway ecj01100
Organism: Escherichia coli K-12 W3110 (Prokaryotes > Bacteria > Enterobacteria > Escherichia)
Genes are placed on KEGG's reference pathway by orthology. The organism may not use every step.

[Further reactions]
  Propanoyl-CoA <=> Succinyl-CoA. Propanoyl-CoA + Succinate <=> Succinyl-CoA + Propanoate (R11773, EC 2.8.3.27). Catalysed by propionyl-CoA:succinyl-CoA transferase: ygfH (JW2887).
  2,5-Dichloro-4-oxohex-2-enedioate <=> 2,5-Dichloro-carboxymethylenebut-2-en-4-olide. 2,5-Dichloro-carboxymethylenebut-2-en-4-olide + H2O <=> 2,5-Dichloro-4-oxohex-2-enedioate (R06835, EC 3.1.1.45). Catalysed by carboxymethylenebutenolidase: ysgA (JW5853).
  Fumarate <=> L-Aspartate. L-Aspartate <=> Fumarate + Ammonia (R00490, EC 4.3.1.1). Catalysed by aspartate ammonia-lyase: aspA (JW4099).
  L-Glutamate <=> L-Glutamine. L-Glutamine + H2O <=> L-Glutamate + Ammonia (R00256, EC 3.5.1.2, 6.3.5.5). Catalysed by glutaminase: ybaS (JW0474), yneH (JW1517); carbamoyl-phosphate synthase large subunit: carB; carbamoyl-phosphate synthase small subunit: carA.
  2-Oxoglutaramate <=> 2-Oxoglutarate. 2-Oxoglutaramate + H2O <=> 2-Oxoglutarate + Ammonia (R00269, EC 3.5.1.3). Catalysed by omega-amidase: yafV (JW5019).
  L-Glutamate <=> D-Glutamate (R00260, EC 5.1.1.3). Catalysed by glutamate racemase: murI (JW5550).
  2-Oxoglutarate <=> L-Glutamate. 2 L-Glutamate + NADP+ <=> L-Glutamine + 2-Oxoglutarate + NADPH + H+ (R00114, EC 1.4.1.13). Catalysed by glutamate synthase (NADPH) large chain: gltB; glutamate synthase (NADPH) small chain: gltD.
  L-Glutamate <=> (S)-1-Pyrroline-5-carboxylate. (S)-1-Pyrroline-5-carboxylate + NAD+ + 2 H2O <=> L-Glutamate + NADH + H+ (R00707, EC 1.2.1.88). Catalysed by RHH-type transcriptional regulator, proline utilization regulon repressor / proline dehydrogenase / delta 1-pyrroline-5-carboxylate dehydrogenase: putA.
  Glyoxylate <=> 2-Hydroxy-3-oxopropanoate. 2 Glyoxylate <=> 2-Hydroxy-3-oxopropanoate + CO2 (R00013, EC 4.1.1.47). Catalysed by tartronate-semialdehyde synthase: gcl (JW0495).
  2-Hydroxy-3-oxopropanoate <=> 2-Dehydro-3-deoxy-D-glucarate. 2-Hydroxy-3-oxopropanoate + Pyruvate <=> 2-Dehydro-3-deoxy-D-glucarate (R03277, EC 4.1.2.20). Catalysed by 2-dehydro-3-deoxyglucarate aldolase: garL (JW3095).
  Glyoxylate <=> Glycolate. Glycolate + NADP+ <=> Glyoxylate + NADPH + H+ (R00465, EC 1.1.1.79). Catalysed by glyoxylate/hydroxypyruvate/2-ketogluconate reductase: tiaE; glyoxylate/hydroxypyruvate reductase: ycdW.
  (4R)-4-Hydroxy-2-oxoglutarate <=> L-erythro-4-Hydroxyglutamate. L-erythro-4-Hydroxyglutamate + 2-Oxoglutarate <=> (4R)-4-Hydroxy-2-oxoglutarate + L-Glutamate (R05052, EC 2.6.1.1). Catalysed by aspartate aminotransferase: aspC.
  L-erythro-4-Hydroxyglutamate <=> L-1-Pyrroline-3-hydroxy-5-carboxylate. L-1-Pyrroline-3-hydroxy-5-carboxylate + NAD+ + 2 H2O <=> L-erythro-4-Hydroxyglutamate + NADH + H+ (R04444, EC 1.2.1.88). Catalysed by RHH-type transcriptional regulator, proline utilization regulon repressor / proline dehydrogenase / delta 1-pyrroline-5-carboxylate dehydrogenase: putA.
  L-erythro-4-Hydroxyglutamate <=> L-1-Pyrroline-3-hydroxy-5-carboxylate. L-1-Pyrroline-3-hydroxy-5-carboxylate + NADP+ + 2 H2O <=> L-erythro-4-Hydroxyglutamate + NADPH + H+ (R04445, EC 1.2.1.88). Catalysed by RHH-type transcriptional regulator, proline utilization regulon repressor / proline dehydrogenase / delta 1-pyrroline-5-carboxylate dehydrogenase: putA.
  L-erythro-4-Hydroxyglutamate <=> L-4-Hydroxyglutamate semialdehyde. L-erythro-4-Hydroxyglutamate + NADH + H+ <=> L-4-Hydroxyglutamate semialdehyde + NAD+ + H2O (R05051, EC 1.2.1.88). Catalysed by RHH-type transcriptional regulator, proline utilization regulon repressor / proline dehydrogenase / delta 1-pyrroline-5-carboxylate dehydrogenase: putA.
  Glyoxylate <=> Glycolate. Glycolate + Acceptor <=> Glyoxylate + Reduced acceptor (R00476, EC 1.1.99.14). Catalysed by glycolate dehydrogenase FAD-linked subunit: glcD; glycolate dehydrogenase FAD-binding subunit: glcE; glycolate dehydrogenase iron-sulfur subunit: glcF.
  Glycolaldehyde <=> Glycolate. Glycolaldehyde + NAD+ + H2O <=> Glycolate + NADH + H+ (R01333, EC 1.2.1.21). Catalysed by lactaldehyde dehydrogenase / glycolaldehyde dehydrogenase: aldA (JW1412).
  Pyridoxine <=> Pyridoxine phosphate. ATP + Pyridoxine <=> ADP + Pyridoxine phosphate (R01909, EC 2.7.1.35). Catalysed by pyridoxine kinase: pdxY (JW1628), pdxK (JW2411).
  Hydroxypyruvate <=> 2-Hydroxy-3-oxopropanoate (R01394, EC 5.3.1.22). Catalysed by hydroxypyruvate isomerase: hyi (JW0496).
  Glycine <=> L-2-Amino-3-oxobutanoic acid. Acetyl-CoA + Glycine <=> CoA + L-2-Amino-3-oxobutanoic acid (R00371, EC 2.3.1.29). Catalysed by glycine C-acetyltransferase: kbl (JW3592).
  Glycine <=> L-Threonine. L-Threonine <=> Glycine + Acetaldehyde (R00751, EC 4.1.2.48). Catalysed by threonine aldolase: ltaE (JW0854).
  L-Threonine <=> L-2-Amino-3-oxobutanoic acid. L-Threonine + NAD+ <=> L-2-Amino-3-oxobutanoic acid + NADH + H+ (R01465, EC 1.1.1.103). Catalysed by threonine 3-dehydrogenase: tdh (JW3591).
  Ammonia <=> Hydroxylamine. Ammonia + NAD+ + H2O <=> Hydroxylamine + NADH + H+ (R00143, EC 1.7.99.1). Catalysed by hydroxylamine reductase: hcp (JW0857).
  Ammonia <=> Carbamoyl phosphate. ATP + Ammonia + HCO3- <=> ADP + Carbamoyl phosphate + H2O (R00150, EC 2.7.2.2). Catalysed by carbamate kinase: yahI (JW0315), ybcF (JW0510), yqeA (JW2842).
  Carbamoyl phosphate + Oxamate <=> Oxalureate. Carbamoyl phosphate + Oxamate <=> Orthophosphate + Oxalureate (R02937, EC 2.1.3.5). Catalysed by oxamate carbamoyltransferase subunit AllF: fdrA (JW0506).
  Pyruvate <=> (S)-Lactate. (S)-Lactate + 2 Ferricytochrome c <=> Pyruvate + 2 Ferrocytochrome c + 2 H+ (R00196, EC 1.1.2.3). Catalysed by L-lactate dehydrogenase (cytochrome): lldD (JW3580).
  Acetate <=> Acetyl adenylate. ATP + Acetate <=> Diphosphate + Acetyl adenylate (R00316, EC 6.2.1.1). Catalysed by acetyl-CoA synthetase: acs.
  Acetyl adenylate <=> Acetyl-CoA. Acetyl adenylate + CoA <=> AMP + Acetyl-CoA (R00236, EC 6.2.1.1). Catalysed by acetyl-CoA synthetase: acs.
  Acetaldehyde <=> Acetate. Acetaldehyde + NADP+ + H2O <=> Acetate + NADPH + H+ (R00711, EC 1.2.1.-). Catalysed by aldehyde dehydrogenase: aldB (JW3561).
  Methylphosphonate <=> alpha-D-Ribose 1-methylphosphonate 5-triphosphate. ATP + Methylphosphonate <=> alpha-D-Ribose 1-methylphosphonate 5-triphosphate + Adenine (R10185, EC 2.7.8.37). Catalysed by alpha-D-ribose 1-methylphosphonate 5-triphosphate synthase subunit PhnL: phnL (JW4057); alpha-D-ribose 1-methylphosphonate 5-triphosphate synthase subunit PhnI: phnI (JW4060); alpha-D-ribose 1-methylphosphonate 5-triphosphate synthase subunit PhnH: phnH (JW4061); alpha-D-ribose 1-methylphosphonate 5-triphosphate synthase subunit PhnG: phnG (JW4062).
  alpha-D-Ribose 1-methylphosphonate 5-triphosphate <=> alpha-D-Ribose 1-methylphosphonate 5-phosphate. alpha-D-Ribose 1-methylphosphonate 5-triphosphate + H2O <=> alpha-D-Ribose 1-methylphosphonate 5-phosphate + Diphosphate (R10186, EC 3.6.1.63). Catalysed by alpha-D-ribose 1-methylphosphonate 5-triphosphate diphosphatase: phnM (JW4056).
  alpha-D-Ribose 1-methylphosphonate 5-phosphate <=> alpha-D-Ribose 1,2-cyclic phosphate 5-phosphate. alpha-D-Ribose 1-methylphosphonate 5-phosphate + S-Adenosyl-L-methionine + Reduced acceptor <=> alpha-D-Ribose 1,2-cyclic phosphate 5-phosphate + Methane + L-Methionine + 5'-Deoxyadenosine + Acceptor (R10204, EC 4.7.1.1). Catalysed by alpha-D-ribose 1-methylphosphonate 5-phosphate C-P lyase: phnJ (JW4059).
  alpha-D-Ribose 1,2-cyclic phosphate 5-phosphate <=> D-Ribose 1,5-bisphosphate. alpha-D-Ribose 1,2-cyclic phosphate 5-phosphate + H2O <=> D-Ribose 1,5-bisphosphate (R10205, EC 3.1.4.55). Catalysed by phosphoribosyl 1,2-cyclic phosphate phosphodiesterase: phnP (JW4053).
  D-Ribose 1,5-bisphosphate <=> 5-Phospho-alpha-D-ribose 1-diphosphate. D-Ribose 1,5-bisphosphate + ATP <=> 5-Phospho-alpha-D-ribose 1-diphosphate + ADP (R06836, EC 2.7.4.23). Catalysed by ribose 1,5-bisphosphokinase: phnN (JW4055).
  (R)-Lactate <=> Methylglyoxal. (R)-Lactate <=> Methylglyoxal + H2O (R09796, EC 4.2.1.130). Catalysed by D-lactate dehydratase / protein deglycase: hchA (JW1950).
  Methylglyoxal <=> Pyruvate. Methylglyoxal + NAD+ + H2O <=> Pyruvate + NADH + H+ (R00203, EC 1.2.1.22). Catalysed by lactaldehyde dehydrogenase / glycolaldehyde dehydrogenase: aldA.
  Acetyl phosphate <=> Acetate. Acetyl phosphate + H2O <=> Acetate + Orthophosphate (R00317, EC 3.6.1.7). Catalysed by acylphosphatase: yccX (JW5131).
  Pyruvate <=> Acetyl-CoA. Acetyl-CoA + Formate <=> CoA + Pyruvate (R00212, EC 2.3.1.54). Catalysed by formate C-acetyltransferase: pflB (JW0886), tdcE (JW5522).
  Pyruvate <=> (R)-Lactate. (R)-Lactate + NAD+ <=> Pyruvate + NADH + H+ (R00704, EC 1.1.1.28). Catalysed by D-lactate dehydrogenase (quinone): dld (JW2121); D-lactate dehydrogenase: ldhA (JW1375).
  Pyruvate <=> L-Cysteine. L-Cysteine + H2O <=> Hydrogen sulfide + Pyruvate + Ammonia (R00782, EC 4.4.1.13). Catalysed by cysteine-S-conjugate beta-lyase: metC; cysteine-S-conjugate beta-lyase: malY.
  L-Cystine <=> Thiocysteine. L-Cystine + H2O <=> Pyruvate + Ammonia + Thiocysteine (R02408, EC 4.4.1.13). Catalysed by cysteine-S-conjugate beta-lyase: metC; cysteine-S-conjugate beta-lyase: malY.
  L-Cysteate <=> 3-Sulfopyruvate. L-Cysteate + 2-Oxoglutarate <=> 3-Sulfopyruvate + L-Glutamate (R02433, EC 2.6.1.1). Catalysed by aspartate aminotransferase: aspC.
  D-Alanine <=> D-Alanyl-D-alanine. ATP + 2 D-Alanine <=> ADP + Orthophosphate + D-Alanyl-D-alanine (R01150, EC 6.3.2.4). Catalysed by D-alanine-D-alanine ligase: ddlB (JW0090), ddlA (JW0372).
  Pyruvate <=> Mercaptopyruvate. Mercaptopyruvate + Thioredoxin <=> Hydrogen sulfide + Pyruvate + Thioredoxin disulfide (R03105, EC 2.8.1.2). Catalysed by thiosulfate/3-mercaptopyruvate sulfurtransferase: sseA (JW2505).
  L-Cysteine <=> D-Cysteine (R00903, EC 5.1.1.10). Catalysed by amino-acid racemase: ygeA.
  D-Cysteine <=> Pyruvate. D-Cysteine + H2O <=> Hydrogen sulfide + Ammonia + Pyruvate (R01874, EC 4.4.1.15). Catalysed by D-cysteine desulfhydrase: yedO (JW5313).
  Pyruvate <=> Acetate. Pyruvate + Ubiquinone + H2O <=> Acetate + Ubiquinol + CO2 (R03145, EC 1.2.5.1). Catalysed by pyruvate dehydrogenase (quinone): poxB (JW0855).
  3-Sulfinylpyruvate <=> 3-Sulfino-L-alanine. 3-Sulfino-L-alanine + 2-Oxoglutarate <=> 3-Sulfinylpyruvate + L-Glutamate (R02619, EC 2.6.1.1). Catalysed by aspartate aminotransferase: aspC.
  L-Cysteine + [Enzyme]-cysteine <=> [Enzyme]-S-sulfanylcysteine. [Enzyme]-cysteine + L-Cysteine <=> [Enzyme]-S-sulfanylcysteine + L-Alanine (R07460, EC 2.8.1.7). Catalysed by cysteine desulfurase: iscS (JW2514).
  3-Sulfino-L-alanine <=> Hypotaurine. 3-Sulfino-L-alanine <=> Hypotaurine + CO2 (R02466, EC 4.1.1.15). Catalysed by glutamate decarboxylase: gadB, gadA.
  Taurine <=> L-Cysteate. L-Cysteate <=> Taurine + CO2 (R01682, EC 4.1.1.15). Catalysed by glutamate decarboxylase: gadB, gadA.
  Pyruvate <=> (R)-Lactate. (R)-Lactate + Quinone <=> Pyruvate + Hydroquinone (R11591, EC 1.1.5.12). Catalysed by D-lactate dehydrogenase (quinone): dld.
  Mercaptopyruvate <=> L-Cysteine. L-Cysteine + 2-Oxoglutarate <=> Mercaptopyruvate + Glutamate (R00896, EC 2.6.1.1). Catalysed by aspartate aminotransferase: aspC.
  Methylglyoxal <=> Hydroxyacetone. Methylglyoxal + NADPH + H+ <=> Hydroxyacetone + NADP+ (R02528, EC 1.1.1.-). Catalysed by NADP-dependent alcohol dehydrogenase: yqhD (JW2978).
  Methylglyoxal <=> Hydroxyacetone. Methylglyoxal + NADH + H+ <=> Hydroxyacetone + NAD+ (R10718, EC 1.1.1.-). Catalysed by methylglyoxal reductase: ydjG (JW1760).
  Phosphoenolpyruvate <=> Pyruvate. Nucleoside triphosphate + Pyruvate <=> NDP + Phosphoenolpyruvate (R02320, EC 2.7.1.40). Catalysed by pyruvate kinase: pykF, pykA.
  Oxaloacetate <=> L-Aspartate. L-Aspartate + H2O + Oxygen <=> Oxaloacetate + Ammonia + Hydrogen peroxide (R00357, EC 1.4.3.16). Catalysed by L-aspartate oxidase: nadB.
  2-Oxoglutarate <=> Succinyl-CoA. 2-Oxoglutarate + CoA + NAD+ <=> Succinyl-CoA + CO2 + NADH + H+ (R08549, EC 1.2.1.105). Catalysed by 2-oxoglutarate dehydrogenase E1 component: sucA; dihydrolipoyl dehydrogenase: lpd; 2-oxoglutarate dehydrogenase E2 component (dihydrolipoamide succinyltransferase): sucB.
  D-Glutamate <=> D-Glutamine. D-Glutamine + H2O <=> D-Glutamate + Ammonia (R01579, EC 3.5.1.2). Catalysed by glutaminase: ybaS, yneH.
  L-Glutamine <=> D-Glutamine (R00579, EC 5.1.1.10). Catalysed by amino-acid racemase: ygeA.
  4-Hydroxybutanoic acid <=> Succinate semialdehyde. 4-Hydroxybutanoic acid + NAD+ <=> Succinate semialdehyde + NADH + H+ (R01644, EC 1.1.1.61). Catalysed by 4-hydroxybutyrate dehydrogenase / sulfolactaldehyde 3-reductase: yihU.
  2-Hydroxy-2,4-pentadienoate <=> 2-Hydroxy-6-oxonona-2,4-diene-1,9-dioate. 2-Hydroxy-2,4-pentadienoate + Succinate <=> 2-Hydroxy-6-oxonona-2,4-diene-1,9-dioate + H2O (R02603, EC 3.7.1.14). Catalysed by 2-hydroxy-6-oxonona-2,4-dienedioate hydrolase: mhpC.
  2-Methylprop-2-enoyl-CoA <=> (S)-3-Hydroxyisobutyryl-CoA. 2-Methylprop-2-enoyl-CoA + H2O <=> (S)-3-Hydroxyisobutyryl-CoA (R04224, EC 4.2.1.17). Catalysed by enoyl-CoA hydratase: paaF; 3-hydroxyacyl-CoA dehydrogenase / enoyl-CoA hydratase / 3-hydroxybutyryl-CoA epimerase: yfcX; 3-hydroxyacyl-CoA dehydrogenase / enoyl-CoA hydratase / 3-hydroxybutyryl-CoA epimerase / enoyl-CoA isomerase: fadB.
  (S)-Methylmalonate semialdehyde <=> L-3-Aminoisobutanoate. L-3-Aminoisobutanoate + 2-Oxoglutarate <=> (S)-Methylmalonate semialdehyde + L-Glutamate (R04188, EC 2.6.1.22). Catalysed by 4-aminobutyrate aminotransferase / (S)-3-amino-2-methylpropionate transaminase / 5-aminovalerate transaminase: gabT.
  (9Z,12Z,15Z)-Octadecatrienoic acid <=> Phosphatidylcholine. Phosphatidylcholine + H2O <=> 1-Acyl-sn-glycero-3-phosphocholine + (9Z,12Z,15Z)-Octadecatrienoic acid (R07859, EC 3.1.1.4). Catalysed by phospholipase A1/A2: pldA (JW3794).
  (9Z,12Z,15Z)-Octadecatrienoic acid <=> Phosphatidylcholine. Phosphatidylcholine + H2O <=> 2-Acyl-sn-glycero-3-phosphocholine + (9Z,12Z,15Z)-Octadecatrienoic acid (R07860, EC 3.1.1.32). Catalysed by phospholipase A1/A2: pldA.
  D-Phenylalanine <=> Phenylpyruvate. D-Phenylalanine + H2O + Quinone <=> Phenylpyruvate + Ammonia + Hydroquinone (R01374, EC 1.4.5.1). Catalysed by D-amino-acid dehydrogenase: dadA (JW1178).
  Phenylacetic acid <=> Phenylacetaldehyde. Phenylacetaldehyde + NAD+ + H2O <=> Phenylacetic acid + NADH + H+ (R02536, EC 1.2.1.39). Catalysed by phenylacetaldehyde dehydrogenase: feaB (JW1380).
  L-Phenylalanine <=> N-Acetyl-L-phenylalanine. Acetyl-CoA + L-Phenylalanine <=> CoA + N-Acetyl-L-phenylalanine (R00693, EC 2.3.1.53). Catalysed by L-phenylalanine/L-methionine N-acetyltransferase: yhhY (JW3405).
  L-Phenylalanine <=> 2-Phenylacetamide. L-Phenylalanine + Oxygen <=> 2-Phenylacetamide + CO2 (R00698, EC 1.11.1.21). Catalysed by catalase-peroxidase: katG (JW3914).
  4-Hydroxyphenylacetaldehyde <=> 4-Hydroxyphenylacetate. 4-Hydroxyphenylacetaldehyde + NAD+ + H2O <=> 4-Hydroxyphenylacetate + NADH + H+ (R02695, EC 1.2.1.39). Catalysed by phenylacetaldehyde dehydrogenase: feaB.
  Mandelonitrile <=> Prunasin. Prunasin + H2O <=> Mandelonitrile + D-Glucose (R02558, EC 3.2.1.21). Catalysed by beta-glucosidase: bglX (JW2120).
  Prunasin <=> Amygdalin. Prunasin + D-Glucose <=> Amygdalin + H2O (R02985, EC 3.2.1.21). Catalysed by beta-glucosidase: bglX.
  Quercetin <=> Isoquercitrin. Isoquercitrin + H2O <=> Quercetin + beta-D-Glucose (R13065, EC 3.2.1.21). Catalysed by beta-glucosidase: bglX.
  4-Coumaryl alcohol <=> p-Hydroxyphenyl lignin (R04007, EC 1.11.1.21). Catalysed by catalase-peroxidase: katG.
  Coniferyl alcohol <=> Guaiacyl lignin (R02596, EC 1.11.1.21). Catalysed by catalase-peroxidase: katG.
  Sinapyl alcohol <=> Syringyl lignin (R03919, EC 1.11.1.21). Catalysed by catalase-peroxidase: katG.
  Itaconate <=> Itaconyl-CoA. ATP + Itaconate + CoA <=> ADP + Orthophosphate + Itaconyl-CoA (R02404, EC 6.2.1.5). Catalysed by succinyl-CoA synthetase alpha subunit: sucD; succinyl-CoA synthetase beta subunit: sucC.
  Glycerone phosphate <=> Methylglyoxal. Glycerone phosphate <=> Methylglyoxal + Orthophosphate (R01016, EC 4.2.3.3). Catalysed by methylglyoxal synthase: mgsA (JW5129).
  D-Ribulose 5-phosphate <=> D-Ribulose. ATP + D-Ribulose <=> ADP + D-Ribulose 5-phosphate (R01526, EC 2.7.1.16). Catalysed by L-ribulokinase: araB (JW0062).
  GTP <=> GMP. GTP + H2O <=> GMP + Diphosphate (R00426, EC 3.6.1.9). Catalysed by nucleoside triphosphate diphosphatase: mazG.
  GTP <=> Guanosine 3'-diphosphate 5'-triphosphate. ATP + GTP <=> AMP + Guanosine 3'-diphosphate 5'-triphosphate (R00429, EC 2.7.6.5). Catalysed by GTP pyrophosphokinase: relA (JW2755); GTP diphosphokinase / guanosine-3',5'-bis(diphosphate) 3'-diphosphatase: spoT (JW3625).
  Guanosine 3'-diphosphate 5'-triphosphate <=> Guanosine 3',5'-bis(diphosphate). Guanosine 3'-diphosphate 5'-triphosphate + H2O <=> Guanosine 3',5'-bis(diphosphate) + Orthophosphate (R03409, EC 3.6.1.11, 3.6.1.40). Catalysed by exopolyphosphatase / guanosine-5'-triphosphate,3'-diphosphate pyrophosphatase: ppx (JW2487), gpp (JW5603).
  Guanosine 3',5'-bis(diphosphate) <=> GDP. Guanosine 3',5'-bis(diphosphate) + H2O <=> GDP + Diphosphate (R00336, EC 3.1.7.2). Catalysed by GTP diphosphokinase / guanosine-3',5'-bis(diphosphate) 3'-diphosphatase: spoT.
  GDP <=> GTP. GTP + Pyruvate <=> GDP + Phosphoenolpyruvate (R00430, EC 2.7.1.40). Catalysed by pyruvate kinase: pykF, pykA.
  GTP <=> 3',5'-Cyclic GMP. GTP <=> 3',5'-Cyclic GMP + Diphosphate (R00434, EC 4.6.1.1). Catalysed by adenylate cyclase, class 1: cyaA (JW3778).
  GMP <=> Guanosine. ATP + Guanosine <=> ADP + GMP (R01228, EC 2.7.1.73). Catalysed by inosine kinase: gsk (JW0466).
  Guanine <=> GMP. GMP + Diphosphate <=> Guanine + 5-Phospho-alpha-D-ribose 1-diphosphate (R01229, EC 2.4.2.22, 2.4.2.8). Catalysed by hypoxanthine phosphoribosyltransferase: hpt (JW5009); xanthine phosphoribosyltransferase: gpt (JW0228).
  Xanthine <=> Xanthosine 5'-phosphate. Xanthosine 5'-phosphate + Diphosphate <=> Xanthine + 5-Phospho-alpha-D-ribose 1-diphosphate (R02142, EC 2.4.2.22, 2.4.2.8). Catalysed by hypoxanthine phosphoribosyltransferase: hpt; xanthine phosphoribosyltransferase: gpt.
  Xanthosine 5'-phosphate <=> Xanthosine. Xanthosine 5'-phosphate + H2O <=> Xanthosine + Orthophosphate (R02719, EC 3.1.3.5). Catalysed by 5'-nucleotidase: nagD; 5'/3'-nucleotidase: surE; 5'-nucleotidase / UDP-sugar diphosphatase: ushA.
  Xanthosine <=> Xanthine. Xanthosine + Orthophosphate <=> Xanthine + alpha-D-Ribose 1-phosphate (R02297, EC 2.4.2.1). Catalysed by purine-nucleoside phosphorylase: xapA; purine-nucleoside phosphorylase: deoD; purine/pyrimidine-nucleoside phosphorylase: yaiE.
  dGTP <=> dGMP. dGTP + H2O <=> dGMP + Diphosphate (R01855, EC 3.6.1.-). Catalysed by XTP/dITP diphosphohydrolase: yggV (JW2921).
  dGTP <=> Deoxyguanosine. dGTP + H2O <=> Deoxyguanosine + Triphosphate (R01856, EC 3.1.5.1). Catalysed by dGTPase: dgt (JW0156).
  Deoxyguanosine <=> dGMP. dGMP + H2O <=> Deoxyguanosine + Orthophosphate (R01968, EC 3.1.3.5, 3.1.3.89). Catalysed by 5'-nucleotidase: nagD; 5'/3'-nucleotidase: surE; 5'-nucleotidase: yfdR (JW2358); 5'-deoxynucleotidase: yfbR (JW2288); 5'-nucleotidase / UDP-sugar diphosphatase: ushA.
  Deoxyguanosine <=> Guanine. Deoxyguanosine + Orthophosphate <=> Guanine + 2-Deoxy-D-ribose 1-phosphate (R01969, EC 2.4.2.1). Catalysed by purine-nucleoside phosphorylase: xapA; purine-nucleoside phosphorylase: deoD.
  GTP <=> dGTP. GTP + Formate <=> dGTP + CO2 + H2O (R11633, EC 1.1.98.6). Catalysed by ribonucleoside-triphosphate reductase (formate): nrdD (JW4197).
  Dihydrofolate <=> Folate. Dihydrofolate + NAD+ <=> Folate + NADH + H+ (R02235, EC 1.5.1.3). Catalysed by dihydrofolate reductase: folA.
  Folate <=> Tetrahydrofolate. Tetrahydrofolate + 2 NAD+ <=> Folate + 2 NADH + 2 H+ (R00937, EC 1.5.1.3). Catalysed by dihydrofolate reductase: folA.
  Tetrahydrofolate <=> 10-Formyltetrahydrofolate. 10-Formyltetrahydrofolate + H2O <=> Formate + Tetrahydrofolate (R00944, EC 3.5.1.10). Catalysed by formyltetrahydrofolate deformylase: purU (JW1220).
  Folinic acid <=> 5,10-Methenyltetrahydrofolate. ATP + Folinic acid + H+ <=> ADP + Orthophosphate + 5,10-Methenyltetrahydrofolate (R02301, EC 6.3.3.2). Catalysed by 5-formyltetrahydrofolate cyclo-ligase: ygfA (JW2879).
  Tetrahydrofolate <=> 10-Formyltetrahydrofolate. L-Methionyl-tRNA + 10-Formyltetrahydrofolate <=> Tetrahydrofolate + N-Formylmethionyl-tRNA (R03940, EC 2.1.2.9). Catalysed by methionyl-tRNA formyltransferase: fmt (JW3249).
  Tetrahydrofolate <=> 5,10-Methenyltetrahydrofolate. 5'-Phosphoribosylglycinamide + 5,10-Methenyltetrahydrofolate + H2O <=> 5'-Phosphoribosyl-N-formylglycinamide + Tetrahydrofolate (R04326, EC 2.1.2.2). Catalysed by phosphoribosylglycinamide formyltransferase 1: purN.
  Folate <=> Tetrahydrofolate. Tetrahydrofolate + 2 NADP+ <=> Folate + 2 NADPH + 2 H+ (R00940, EC 1.5.1.3). Catalysed by dihydrofolate reductase: folA.
  Dihydrofolate <=> Folate. Dihydrofolate + NADP+ <=> Folate + NADPH + H+ (R02236, EC 1.5.1.3). Catalysed by dihydrofolate reductase: folA.
  Hydrogen sulfide <=> Thiosulfate. Thiosulfate + Menaquinol <=> Sulfite + Hydrogen sulfide + Menaquinone (R10149, EC 1.8.5.5). Catalysed by thiosulfate reductase cytochrome b subunit: ydhU (JW1660).
  Thiosulfate <=> Sulfite. Thiosulfate + Cyanide ion <=> Sulfite + Thiocyanate (R01931, EC 2.8.1.1). Catalysed by thiosulfate/3-mercaptopyruvate sulfurtransferase: sseA; thiosulfate sulfurtransferase: glpE (JW3388); thiosulfate sulfurtransferase: pspE (JW1301).
  P1,P4-Bis(5'-adenosyl)tetraphosphate <=> ADP. P1,P4-Bis(5'-adenosyl)tetraphosphate + H2O <=> 2 ADP (R00125, EC 3.6.1.41). Catalysed by bis(5'-nucleosyl)-tetraphosphatase (symmetrical): apaH (JW0048).
  AMP <=> Adenine. AMP + H2O <=> Adenine + D-Ribose 5-phosphate (R00182, EC 3.2.2.4). Catalysed by AMP nucleosidase: amn (JW1963); pyrimidine/purine-5'-nucleotide nucleosidase: ygdH (JW2766).
  Adenosine <=> Adenine. Adenosine + Orthophosphate <=> Adenine + alpha-D-Ribose 1-phosphate (R01561, EC 2.4.2.1). Catalysed by purine-nucleoside phosphorylase: xapA; purine-nucleoside phosphorylase: deoD; purine-nucleoside/S-methyl-5'-thioadenosine phosphorylase / adenosine deaminase: yfiH; purine/pyrimidine-nucleoside phosphorylase: yaiE.
  AMP <=> Adenine. AMP + Diphosphate <=> Adenine + 5-Phospho-alpha-D-ribose 1-diphosphate (R00190, EC 2.4.2.7). Catalysed by adenine phosphoribosyltransferase: apt (JW0458).
  ATP <=> AMP. ATP + H2O <=> AMP + Diphosphate (R00087, EC 3.6.1.9). Catalysed by nucleoside triphosphate diphosphatase: mazG.
  ATP <=> 3',5'-Cyclic AMP. ATP <=> 3',5'-Cyclic AMP + Diphosphate (R00089, EC 4.6.1.1). Catalysed by adenylate cyclase, class 1: cyaA.
  3',5'-Cyclic AMP <=> AMP. 3',5'-Cyclic AMP + H2O <=> AMP (R00191, EC 3.1.4.53). Catalysed by 3',5'-cyclic-AMP phosphodiesterase: cpdA (JW3000).
  dATP <=> dADP. dATP + Pyruvate <=> dADP + Phosphoenolpyruvate (R01138, EC 2.7.1.40). Catalysed by pyruvate kinase: pykF, pykA.
  dADP <=> dAMP. ATP + dAMP <=> ADP + dADP (R01547, EC 2.7.4.3). Catalysed by adenylate kinase: adk.
  dAMP <=> Deoxyadenosine. dAMP + H2O <=> Deoxyadenosine + Orthophosphate (R02088, EC 3.1.3.5, 3.1.3.89). Catalysed by 5'-nucleotidase: nagD; 5'/3'-nucleotidase: surE; 5'-nucleotidase: yfdR; 5'-deoxynucleotidase: yfbR; 5'-nucleotidase / UDP-sugar diphosphatase: ushA.
  Deoxyadenosine <=> Deoxyinosine. Deoxyadenosine + H2O <=> Deoxyinosine + Ammonia (R02556, EC 3.5.4.4). Catalysed by adenosine deaminase: add.
  Deoxyadenosine <=> Adenine. Deoxyadenosine + Orthophosphate <=> Adenine + 2-Deoxy-D-ribose 1-phosphate (R02557, EC 2.4.2.1). Catalysed by purine-nucleoside phosphorylase: xapA; purine-nucleoside phosphorylase: deoD.
  ATP <=> dATP. ATP + Formate <=> dATP + CO2 + H2O (R11634, EC 1.1.98.6). Catalysed by ribonucleoside-triphosphate reductase (formate): nrdD.
  Methanesulfonic acid <=> Sulfite. Methanesulfonic acid + Reduced FMN + Oxygen <=> FMN + Sulfite + H2O + Formaldehyde (R10206, EC 1.14.14.34, 1.14.14.5). Catalysed by FMN reductase: ssuE (JW0920); alkanesulfonate monooxygenase: ssuD (JW0918).
  Dimethyl sulfide <=> Dimethyl sulfoxide. Dimethyl sulfide + Menaquinone + H2O <=> Dimethyl sulfoxide + Menaquinol (R09501, EC 1.8.5.3). Catalysed by anaerobic dimethyl sulfoxide reductase subunit A: dmsA (JW5118); anaerobic dimethyl sulfoxide reductase subunit B: dmsB (JW0878); anaerobic dimethyl sulfoxide reductase subunit C: dmsC (JW0879).
  L-Methionine <=> L-Methionine S-oxide. L-Methionine + Thioredoxin disulfide + H2O <=> L-Methionine S-oxide + Thioredoxin (R02025, EC 1.8.4.14). Catalysed by L-methionine (R)-S-oxide reductase: yebR (JW1821).
  Cob(I)yrinate a,c diamide <=> Adenosyl cobyrinate a,c diamide. Cob(I)yrinate a,c diamide + ATP <=> Adenosyl cobyrinate a,c diamide + Triphosphate (R05220, EC 2.5.1.17). Catalysed by cob(I)alamin adenosyltransferase: btuR.
  1-(5'-Phosphoribosyl)-5-amino-4-imidazolecarboxamide <=> 5-Amino-4-imidazolecarboxyamide. 1-(5'-Phosphoribosyl)-5-amino-4-imidazolecarboxamide + Diphosphate <=> 5-Amino-4-imidazolecarboxyamide + 5-Phospho-alpha-D-ribose 1-diphosphate (R04378, EC 2.4.2.7). Catalysed by adenine phosphoribosyltransferase: apt.
  IMP <=> Inosine. ATP + Inosine <=> ADP + IMP (R01131, EC 2.7.1.73). Catalysed by inosine kinase: gsk.
  Hypoxanthine <=> Adenine. Adenine + H2O <=> Hypoxanthine + Ammonia (R01244, EC 3.5.4.2). Catalysed by adenine deaminase: ade (JW3640).
  Hypoxanthine <=> Deoxyinosine. Deoxyinosine + Orthophosphate <=> Hypoxanthine + 2-Deoxy-D-ribose 1-phosphate (R02748, EC 2.4.2.1). Catalysed by purine-nucleoside phosphorylase: xapA; purine-nucleoside phosphorylase: deoD.
  IMP <=> Hypoxanthine. IMP + Diphosphate <=> Hypoxanthine + 5-Phospho-alpha-D-ribose 1-diphosphate (R01132, EC 2.4.2.8). Catalysed by hypoxanthine phosphoribosyltransferase: hpt.
  IMP <=> GMP. IMP + Ammonia + NADP+ <=> GMP + NADPH + H+ (R01134, EC 1.7.1.7). Catalysed by GMP reductase: guaC (JW0101).
  Dimethylallyl diphosphate <=> tRNA containing 6-isopentenyladenosine. Dimethylallyl diphosphate + tRNA adenine <=> Diphosphate + tRNA containing 6-isopentenyladenosine (R01122, EC 2.5.1.75). Catalysed by tRNA dimethylallyltransferase: miaA (JW4129).
  3-Methyl-2-oxobutanoic acid <=> L-Valine. L-Valine + Pyruvate <=> 3-Methyl-2-oxobutanoic acid + L-Alanine (R01215, EC 2.6.1.66). Catalysed by valine--pyruvate aminotransferase: avtA (JW5652); alanine-synthesizing transaminase: yfbQ.
  2-Oxobutanoate <=> Propanoyl-CoA. 2-Oxobutanoate + CoA <=> Propanoyl-CoA + Formate (R06987, EC 2.3.1.54). Catalysed by formate C-acetyltransferase: pflB, tdcE.
  alpha-D-Glucose <=> D-Fructose (R00878, EC 5.3.1.5). Catalysed by xylose isomerase: xylA (JW3537).
  D-Fructose <=> D-Fructose 6-phosphate. ATP + D-Fructose <=> ADP + D-Fructose 6-phosphate (R00760, EC 2.7.1.4). Catalysed by fructokinase: mak (JW0385).
  D-Fructose 1-phosphate <=> Glycerone phosphate. D-Fructose 1-phosphate <=> Glycerone phosphate + D-Glyceraldehyde (R02568, EC 4.1.2.13). Catalysed by fructose-bisphosphate aldolase, class II: fbaA; fructose-bisphosphate aldolase, class I: fbaB.
  D-Fructose 1-phosphate <=> D-Fructose 1,6-bisphosphate. ATP + D-Fructose 1-phosphate <=> ADP + D-Fructose 1,6-bisphosphate (R13203, EC 2.7.1.56). Catalysed by 1-phosphofructokinase: fruK (JW2155).
  D-Mannose <=> D-Mannose 6-phosphate. Protein N(pi)-phospho-L-histidine + D-Mannose <=> Protein histidine + D-Mannose 6-phosphate (R02630, EC 2.7.1.191). Catalysed by mannose PTS system EIIAB component: manX (JW1806); mannose PTS system EIIC component: manY (JW1807); mannose PTS system EIID component: manZ (JW1808).
  D-Fructose <=> D-Fructose 1-phosphate. Protein N(pi)-phospho-L-histidine + D-Fructose <=> Protein histidine + D-Fructose 1-phosphate (R03232, EC 2.7.1.202). Catalysed by fructose PTS system EIIBC or EIIC component: fruA (JW2154).
